D-Glutamine and D-glutamate metabolism in Rothia dentocariosa
Subsystem of 2047.689 (emmamglass/PATHGENN), a genome-scale metabolic model of Rothia dentocariosa. It holds 4 reactions and 6 genes.
The model file names no subsystems; reactions are grouped by the subsystem or pathway that their identifiers have in BiGG, VMH, KEGG or MetaCyc, so a group may be only a fragment of its pathway.
Gene identifiers with a prefix, such as rdn:HMPREF0733_11741, appear to be sequence matches in KEGG and can belong to other species.

- L-Glutamate <-> D-Glutamate in the cytosol. Glutamate Racemase (EC 5.1.1.3), encoded by rdn:HMPREF0733_11741.
- UDP-N-acetylmuramoyl-L-alanine + D-Glutamate + ATP -> UDP-N-acetylmuramoyl-L-alanyl-D-glutamate + ADP + Phosphate + H+ in the cytosol. UDP-N-acetylmuramoyl-L-alanine:D-glutamate ligase(ADP-forming) (EC 6.3.2.9), encoded by rdn:HMPREF0733_11669 or iod:EJO50_15065.
- D-Glutamine + H2O -> NH3 + D-Glutamate in the cytosol. D-Glutamine amidohydrolase (EC 3.5.1.2, 3.5.1.35, 3.5.1.38), encoded by rdn:HMPREF0733_12062.
- ATP + L-Alanine + UDP-MurNAc -> ADP + Phosphate + H+ + UDP-N-acetylmuramoyl-L-alanine in the cytosol. UDP-N-acetylmuramate:L-alanine ligase (ADP-forming) (EC 6.3.2.8), encoded by ndk:I601_2734 or rdn:HMPREF0733_11672.